Murein Recycling in Vibrio fischeri ES114
Subsystem of EMBL GEMs Vibrio fischeri ES114, a genome-scale metabolic model of Vibrio fischeri ES114. It holds 30 reactions and 26 genes.
The model file names no subsystems; reactions are grouped by the subsystem or pathway that their identifiers have in BiGG, VMH, KEGG or MetaCyc, so a group may be only a fragment of its pathway.

1. L-alanyl-gamma-glutamate epimerase (ALAGLUE), EC 5.1.1.20
   L-alanine-D-glutamate <=> L-alanine-L-glutamate  (cytosol)

2. L-alanyl-gamma-L-glutamate peptidase (LALGP), EC 3.4.13.18
   L-alanine-L-glutamate + H2O => L-Alanine + L-Glutamate  (cytosol)
   Genes: YP_204119.1

3. Murein D,D-endopeptidase (murein3px4p) (periplasm) (MDDEP2pp)
   H2O + Two disacharide linked murein units, tripeptide crosslinked tetrapeptide (A2pm->D-ala) (middle of chain) => Two linked disacharide tetrapeptide and tripeptide murein units (uncrosslinked, middle of chain)  (periplasm)
   Genes: YP_203857.1

4. Murein lytic transglycosylase (murein4p3p) (periplasm) (MLTGY2pp)
   Two linked disacharide tetrapeptide and tripeptide murein units (uncrosslinked, middle of chain) => N-Acetyl-D-glucosamine(anhydrous)N-Acetylmuramyl-tripeptide + N-Acetyl-D-glucosamine(anhydrous)N-Acetylmuramyl-tetrapeptide  (periplasm)
   Genes: YP_203803.2 or YP_203941.1 or YP_203970.1 or YP_204034.2 or YP_204712.1 or YP_205085.1 or YP_205322.1

5. N-Acetyl-D-glucosamine(anhydrous)N-Acetylmuramyl-tripeptide amidase (periplasm) (AGM3PApp)
   N-Acetyl-D-glucosamine(anhydrous)N-Acetylmuramyl-tripeptide + H2O => L-alanine-D-glutamate-meso-2,6-diaminoheptanedioate + N-Acetyl-D-glucosamine(anhydrous)N-Acetylmuramic acid  (periplasm)
   Genes: YP_205709.1

6. Tripeptide (LalaDgluMdap) transport via ABC system (periplasm) (3PEPTabcpp)
   ATP [cytosol] + H2O [cytosol] + L-alanine-D-glutamate-meso-2,6-diaminoheptanedioate [periplasm] => L-alanine-D-glutamate-meso-2,6-diaminoheptanedioate [cytosol] + ADP [cytosol] + H+ [cytosol] + Phosphate [cytosol]
   Genes: YP_204976.1 and YP_204977.1 and YP_204978.1 and YP_204979.1 and YP_204980.1

7. UDP-N-acetylmuramate:L-alanyl-gamma-D-glutamyl-meso-diaminopimelate ligase (UM3PL)
   L-alanine-D-glutamate-meso-2,6-diaminoheptanedioate + ATP + UDP-N-acetylmuramate => ADP + H+ + Phosphate + UDP-N-acetylmuramoyl-L-alanyl-D-gamma-glutamyl-meso-2,6-diaminopimelate  (cytosol)
   Genes: YP_203648.1

8. GlcNAc-anhMurNAc transport in via proton symport (periplasm) (AGMt2pp)
   N-Acetyl-D-glucosamine(anhydrous)N-Acetylmuramic acid [periplasm] + H+ [periplasm] => N-Acetyl-D-glucosamine(anhydrous)N-Acetylmuramic acid [cytosol] + H+ [cytosol]
   Genes: YP_204103.1

9. N-Acetyl-D-glucosamine(anhydrous)N-Acetylmuramyl beta -1,4-N-acetylglucosaminidase (AGMH)
   N-Acetyl-D-glucosamine(anhydrous)N-Acetylmuramic acid + H2O => N-Acetyl-D-glucosamine + 1,6-anhydrous-N-Acetylmuramate  (cytosol)
   Genes: YP_206451.1

10. N-acetylglucosamine kinase (ACGAMK), EC 2.7.1.59
   N-Acetyl-D-glucosamine + ATP => N-Acetyl-D-glucosamine 6-phosphate + ADP + H+  (cytosol)
   Genes: YP_204791.1

11. 1,6-anhydrous-N-Acetylmuramate kinase (ANHMK)
   1,6-anhydrous-N-Acetylmuramate + ATP + H2O => N-acetylmuramate 6-phosphate + ADP + H+  (cytosol)
   Genes: YP_206450.1

12. GlcNAc-anhMurNAc tripeptide transport in via proton symport (periplasm) (AGM3Pt2pp)
   N-Acetyl-D-glucosamine(anhydrous)N-Acetylmuramyl-tripeptide [periplasm] + H+ [periplasm] => N-Acetyl-D-glucosamine(anhydrous)N-Acetylmuramyl-tripeptide [cytosol] + H+ [cytosol]
   Genes: YP_204103.1

13. N-Acetyl-D-glucosamine(anhydrous)N-Acetylmuramyl-tripeptide amidase (AGM3PA)
   N-Acetyl-D-glucosamine(anhydrous)N-Acetylmuramyl-tripeptide + H2O => L-alanine-D-glutamate-meso-2,6-diaminoheptanedioate + N-Acetyl-D-glucosamine(anhydrous)N-Acetylmuramic acid  (cytosol)
   Genes: YP_205566.1

14. N-Acetyl-D-glucosamine(anhydrous)N-Acetylmuramyl-tripeptide beta -1,4-N-acetylglucosaminidase (AGM3PH)
   N-Acetyl-D-glucosamine(anhydrous)N-Acetylmuramyl-tripeptide + H2O => N-Acetyl-D-glucosamine + 1,6-anhydrous-N-Acetylmuramyl-tripeptide  (cytosol)
   Genes: YP_206451.1

15. Anhydrous-N-Acetylmuramyl-tripeptide amidase (AM3PA)
   1,6-anhydrous-N-Acetylmuramyl-tripeptide + H2O => L-alanine-D-glutamate-meso-2,6-diaminoheptanedioate + 1,6-anhydrous-N-Acetylmuramate  (cytosol)
   Genes: YP_205566.1

16. N-Acetyl-D-glucosamine(anhydrous)N-Acetylmuramyl-tetrapeptide amidase (periplasm) (AGM4PApp)
   N-Acetyl-D-glucosamine(anhydrous)N-Acetylmuramyl-tetrapeptide + H2O => L-alanine-D-glutamate-meso-2,6-diaminoheptanedioate-D-alanine + N-Acetyl-D-glucosamine(anhydrous)N-Acetylmuramic acid  (periplasm)
   Genes: YP_205709.1

17. Tetrapeptide (LalaDgluMdapDala) transport via ABC system (periplasm) (4PEPTabcpp)
   ATP [cytosol] + H2O [cytosol] + L-alanine-D-glutamate-meso-2,6-diaminoheptanedioate-D-alanine [periplasm] => L-alanine-D-glutamate-meso-2,6-diaminoheptanedioate-D-alanine [cytosol] + ADP [cytosol] + H+ [cytosol] + Phosphate [cytosol]
   Genes: YP_204976.1 and YP_204977.1 and YP_204978.1 and YP_204979.1 and YP_204980.1

18. UDP-N-acetylmuramate:L-alanyl-gamma-D-glutamyl-meso-diaminopimelate-D-alanine ligase (UM4PL)
   L-alanine-D-glutamate-meso-2,6-diaminoheptanedioate-D-alanine + ATP + UDP-N-acetylmuramate => ADP + H+ + Phosphate + UDP-N-acetylmuramoyl-L-alanyl-D-gamma-glutamyl-meso-2,6-diaminopimelate-D-alanine  (cytosol)
   Genes: YP_203648.1

19. UDP-N-acetylmuramoyl-L-alanyl-D-gamma-glutamyl-meso-2,6-diaminopimelate-D-alanine L,D-carboxypeptidase (UM4PCP)
   H2O + UDP-N-acetylmuramoyl-L-alanyl-D-gamma-glutamyl-meso-2,6-diaminopimelate-D-alanine => D-Alanine + UDP-N-acetylmuramoyl-L-alanyl-D-gamma-glutamyl-meso-2,6-diaminopimelate  (cytosol)

20. GlcNAc-anhMurNAc tetrapeptide transport in via proton symport (periplasm) (AGM4Pt2pp)
   N-Acetyl-D-glucosamine(anhydrous)N-Acetylmuramyl-tetrapeptide [periplasm] + H+ [periplasm] => N-Acetyl-D-glucosamine(anhydrous)N-Acetylmuramyl-tetrapeptide [cytosol] + H+ [cytosol]
   Genes: YP_204103.1

21. N-Acetyl-D-glucosamine(anhydrous)N-Acetylmuramyl-tetrapeptide amidase (AGM4PA)
   N-Acetyl-D-glucosamine(anhydrous)N-Acetylmuramyl-tetrapeptide + H2O => L-alanine-D-glutamate-meso-2,6-diaminoheptanedioate-D-alanine + N-Acetyl-D-glucosamine(anhydrous)N-Acetylmuramic acid  (cytosol)
   Genes: YP_205566.1

22. N-Acetyl-D-glucosamine(anhydrous)N-Acetylmuramyl-tetrapeptide beta -1,4-N-acetylglucosaminidase (AGM4PH)
   N-Acetyl-D-glucosamine(anhydrous)N-Acetylmuramyl-tetrapeptide + H2O => N-Acetyl-D-glucosamine + 1,6-anhydrous-N-Acetylmuramyl-tetrapeptide  (cytosol)
   Genes: YP_206451.1

23. Anhydrous-N-Acetylmuramyl-tetrapeptide amidase (AM4PA)
   1,6-anhydrous-N-Acetylmuramyl-tetrapeptide + H2O => L-alanine-D-glutamate-meso-2,6-diaminoheptanedioate-D-alanine + 1,6-anhydrous-N-Acetylmuramate  (cytosol)
   Genes: YP_205566.1

24. Murein D,D-endopeptidase (murein5px4p) (periplasm) (MDDEP3pp)
   H2O + Two disacharide linked murein units, pentapeptide crosslinked tetrapeptide (A2pm->D-ala) (middle of chain) => Two linked disacharide pentapeptide and tetrapeptide murein units (uncrosslinked, middle of chain)  (periplasm)
   Genes: YP_203857.1

25. Murein D,D-endopeptidase (murein4px4px4p) (periplasm) (MDDEP4pp)
   H2O + Three disacharide linked murein units (tetrapeptide crosslinked tetrapeptide (A2pm->D-ala) & tetrapeptide corsslinked tetrapeptide (A2pm->D-ala)) (middle of chain) => Three disacharide linked murein units (tetrapeptide crosslinked tetrapeptide (A2pm->D-ala), one uncrosslinked tetrapaptide) (middle of chain)  (periplasm)
   Genes: YP_203857.1

26. Murein lytic transglycosylase (murein4px4p4p) (periplasm) (MLTGY4pp)
   Three disacharide linked murein units (tetrapeptide crosslinked tetrapeptide (A2pm->D-ala), one uncrosslinked tetrapaptide) (middle of chain) => N-Acetyl-D-glucosamine(anhydrous)N-Acetylmuramyl-tetrapeptide + Two disacharide linked murein units, tetrapeptide corsslinked tetrapeptide (A2pm->D-ala) (middle of chain)  (periplasm)
   Genes: YP_203803.2 or YP_203941.1 or YP_203970.1 or YP_204034.2 or YP_204712.1 or YP_205085.1 or YP_205322.1

27. Murein D,D-endopeptidase (murein4px4p) (periplasm) (MDDEP1pp)
   H2O + Two disacharide linked murein units, tetrapeptide corsslinked tetrapeptide (A2pm->D-ala) (middle of chain) => Two linked disacharide tetrapeptide murein units (uncrosslinked, middle of chain)  (periplasm)
   Genes: YP_203857.1

28. Murein lytic transglycosylase (murein4p4p) (periplasm) (MLTGY1pp)
   Two linked disacharide tetrapeptide murein units (uncrosslinked, middle of chain) => 2 N-Acetyl-D-glucosamine(anhydrous)N-Acetylmuramyl-tetrapeptide  (periplasm)
   Genes: YP_203803.2 or YP_203941.1 or YP_203970.1 or YP_204034.2 or YP_204712.1 or YP_205085.1 or YP_205322.1

29. Murein L,D-endopeptidase (murein5px3p) (periplasm) (MLDEP2pp)
   H2O + Two disacharide linked murein units, pentapeptide corsslinked tripeptide (A2pm->A2pm) (middle of chain) => Two linked disacharide pentapeptide and tripeptide murein units (uncrosslinked, middle of chain)  (periplasm)
   Genes: YP_203925.1 or YP_203938.1 or YP_205026.1 or YP_205305.1 or YP_205734.1

30. Murein lytic transglycosylase (murein3p3p) (periplasm) (MLTGY3pp)
   Two linked disacharide tripeptide murein units (uncrosslinked, middle of chain) => 2 N-Acetyl-D-glucosamine(anhydrous)N-Acetylmuramyl-tripeptide  (periplasm)
   Genes: YP_203803.2 or YP_203941.1 or YP_203970.1 or YP_204034.2 or YP_204712.1 or YP_205085.1 or YP_205322.1